One subsystem of AGORA2 Streptococcus pneumoniae INV104, a genome-scale metabolic model of Streptococcus pneumoniae INV104, version 2.01: 7 reactions and 7 genes.

reaction | equation | compartment | EC | gene rule | PMID
DCMP Deaminase | dCMP + H2O + H+ <=> dUMP + Ammonium | cytosol | 3.5.4.12 | INV104_RS03615 | -
Deoxycytidine Deaminase | Deoxycytidine + H2O + H+ => Deoxyuridine + Ammonium | cytosol | 3.5.4.5 | INV104_RS04075 | -
NAD dependent dihydoorotic acid dehydrogenase | (S)-dihydroorotate + NAD+ => H+ + NADH + Orotate | cytosol | - | 869269.3.1062_10.peg or 869269.3.1063_11.peg | -
DUTP Diphosphatase | dUTP + H2O => dUMP + H+ + Diphosphate | cytosol | 3.6.1.-, 3.6.1.23, 3.6.1.9 | INV104_RS00150 | -
Cytidine Deaminase | Cytidine + H2O + H+ => Ammonium + Uridine | cytosol | 3.5.4.5 | INV104_RS04075 | -
Pyrimidine-Nucleoside Phosphorylase (Uracil) | phosphate + Uridine <=> alpha-D-Ribose 1-phosphate + uracil | cytosol | 2.4.2.2, 2.4.2.3 | INV104_RS04065 or INV104_RS00385 | -
pyrimidine nucleoside phosphorylase cytosine | cytosine + alpha-D-Ribose 1-phosphate <=> Cytidine + phosphate | cytosol | 2.4.2.2 | INV104_RS04065 | -

Subsystem: Pyrimidine catabolism